Peptide metabolism in Campylobacter coli 317 04
Subsystem of AGORA2 Campylobacter coli 317 04, a genome-scale metabolic model of Campylobacter coli 317 04, version 2.01. It holds 18 reactions and 3 genes.

1. Hydrolysis of L-alanyl-L-aspartate, EC 3.4.11.23
   L-alanyl-L-aspartate + H2O <=> L-alanine + L-aspartate  (cytosol)
   Genes: CCO71_RS08020 or CCO71_RS07175 or CCO71_RS03940

2. Hydrolysis of L-alanyl-L-glutamine, EC 3.4.11.23
   L-alanyl-L-glutamine + H2O <=> L-alanine + L-glutamine  (cytosol)
   Genes: CCO71_RS08020 or CCO71_RS07175 or CCO71_RS03940

3. Hydrolysis of L-alanyl-L-glutamate, EC 3.4.11.23
   L-alanyl-L-glutamate + H2O <=> L-alanine + L-glutamate  (cytosol)
   Genes: CCO71_RS08020 or CCO71_RS07175 or CCO71_RS03940

4. Hydrolysis of L-alanylglycine, EC 3.4.11.23
   L-alanylglycine + H2O <=> L-alanine + Glycine  (cytosol)
   Genes: CCO71_RS08020 or CCO71_RS07175 or CCO71_RS03940

5. Hydrolysis of L-alanyl-L-histidine, EC 3.4.11.23
   L-alanyl-L-histidine + H2O <=> L-alanine + L-histidine  (cytosol)
   Genes: CCO71_RS08020 or CCO71_RS07175 or CCO71_RS03940

6. Hydrolysis of L-alanyl-L-leucine, EC 3.4.11.23
   L-alanyl-L-leucine + H2O <=> L-alanine + L-leucine  (cytosol)
   Genes: CCO71_RS08020 or CCO71_RS07175 or CCO71_RS03940

7. Hydrolysis of L-alanyl-L-threonine, EC 3.4.11.23
   L-alanyl-L-threonine + H2O <=> L-alanine + L-threonine  (cytosol)
   Genes: CCO71_RS08020 or CCO71_RS07175 or CCO71_RS03940

8. Hydrolysis of L-methionyl-L-alanine, EC 3.4.11.23
   H2O + L-methionyl-L-alanine <=> L-alanine + L-methionine  (cytosol)
   Genes: CCO71_RS08020 or CCO71_RS07175 or CCO71_RS03940

9. Hydrolysis of Glycyl-L-methionine, EC 3.4.11.23
   Glycyl-L-methionine + H2O <=> Glycine + L-methionine  (cytosol)
   Genes: CCO71_RS08020 or CCO71_RS07175 or CCO71_RS03940

10. Hydrolysis of Glycyl-L-asparagine, EC 3.4.11.23
   Glycyl-L-asparagine + H2O <=> L-asparagine + Glycine  (cytosol)
   Genes: CCO71_RS08020 or CCO71_RS07175 or CCO71_RS03940

11. Hydrolysis of Glycyl-L-aspartate, EC 3.4.11.23
   Glycyl-L-aspartate + H2O <=> L-aspartate + Glycine  (cytosol)
   Genes: CCO71_RS08020 or CCO71_RS07175 or CCO71_RS03940

12. Hydrolysis of Glycyl-L-glutamine, EC 3.4.11.23
   Glycyl-L-glutamine + H2O <=> L-glutamine + Glycine  (cytosol)
   Genes: CCO71_RS08020 or CCO71_RS07175 or CCO71_RS03940

13. Hydrolysis of Glycyl-L-glutamate, EC 3.4.11.23
   Glycyl-L-glutamate + H2O <=> L-glutamate + Glycine  (cytosol)
   Genes: CCO71_RS08020 or CCO71_RS07175 or CCO71_RS03940

14. Hydrolysis of Glycylleucine, EC 3.4.11.2
   Glycylleucine + H2O <=> Glycine + L-leucine  (cytosol)
   Genes: CCO71_RS08020 or CCO71_RS07175 or CCO71_RS03940

15. Hydrolysis of Glycylphenylalanine, EC 3.4.11.2
   Glycylphenylalanine + H2O <=> Glycine + L-phenylalanine  (cytosol)
   Genes: CCO71_RS08020 or CCO71_RS07175 or CCO71_RS03940

16. Hydrolysis of Prolylglycine, EC 3.4.13.18
   Glycylproline + H2O <=> Glycine + L-proline  (cytosol)
   Genes: CCO71_RS08020 or CCO71_RS07175 or CCO71_RS03940

17. Hydrolysis of Glycyl-L-tyrosine, EC 3.4.11.23
   Glycyl-L-tyrosine + H2O <=> Glycine + L-tyrosine  (cytosol)
   Genes: CCO71_RS08020 or CCO71_RS07175 or CCO71_RS03940

18. Gly-Cys aminopeptidase
   Gly-Cys + H2O => L-cysteine + Glycine  (cytosol)
   Genes: CCO71_RS08020 or CCO71_RS07175 or CCO71_RS03940